One subsystem of AGORA 1.03 Enterococcus gallinarum EG2, a genome-scale metabolic model of Enterococcus gallinarum EG2: 6 reactions and 9 genes.

1. Hydroxymethylglutaryl CoA reductase (ir)
   2 proton + Hydroxymethylglutaryl-CoA + 2 Nicotinamide adenine dinucleotide - reduced -> Coenzyme A + (R)-mevalonate + 2 Nicotinamide adenine dinucleotide  (cytosol)
   Genes: g.2381.peg.672

2. Mevalonate Kinase (ATP) Cytosol
   ATP + (R)-mevalonate -> (R)-5-phosphonatomevalonate(3-) + ADP + proton  (cytosol)
   Genes: ((g.2381.peg.1690)) or ((g.2381.peg.2238 or g.2381.peg.1375 or g.2381.peg.2522))

3. Phosphomevalonate Kinase, Cytosol
   (R)-5-phosphonatomevalonate(3-) + ATP -> (R)-5-Diphosphomevalonate + ADP  (cytosol)
   Genes: g.2381.peg.1437

4. Diphosphomevalonate Decarboxylase, Cytosol
   (R)-5-Diphosphomevalonate + ATP -> ADP + carbon dioxide + Isopentenyl diphosphate + hydrogenphosphate  (cytosol)
   Genes: g.2381.peg.1108

5. Isopentenyl-Diphosphate D-Isomerase, EC 5.3.3.2
   Isopentenyl diphosphate <-> Dimethylallyl diphosphate  (cytosol)
   Genes: g.2381.peg.1438

6. Hydroxymethylglutaryl CoA synthase, EC 2.3.3.10
   Coenzyme A + proton + Hydroxymethylglutaryl-CoA <-> Acetoacetyl-CoA + Acetyl-CoA + Water  (cytosol)
   Genes: g.2381.peg.929

Genes: g.2381.peg.1108, g.2381.peg.672, g.2381.peg.929, g.2381.peg.1438, g.2381.peg.1690, g.2381.peg.2238, g.2381.peg.1375, g.2381.peg.2522, g.2381.peg.1437

Subsystem: Squalene and cholesterol synthesis